KBase model GCF_000444875.1: Tryptophan metabolism
Organism: Streptomyces collinus Tu 365
3 reactions and 5 genes.
The model file names no subsystems; reactions are grouped by the subsystem or pathway that their identifiers have in BiGG, VMH, KEGG or MetaCyc, so a group may be only a fragment of its pathway.

1. 3-Hydroxy-L-kynurenine hydrolase (rxn01930_c0), EC 3.7.1.3
   H2O + 3-Hydroxy-L-kynurenine => L-Alanine + H+ + 3-Hydroxyanthranilate  (cytosol)
   Genes: B446_RS20130
   KEGG R02668

2. Indole-3-acetamide amidohydrolase (rxn02222_c0), EC 3.5.1.4
   H2O + Indole-3-acetamide => NH3 + Indoleacetate  (cytosol)
   Genes: B446_RS29560 and B446_RS29575 and B446_RS19585
   KEGG R03096

3. L-tryptophan:oxygen 2,3-oxidoreductase (decyclizing) (rxn00478_c0), EC 1.13.11.11, 1.13.11.52
   O2 + L-Tryptophan => N-Formylkynurenine  (cytosol)
   Genes: B446_RS20125
   KEGG R00678

Genes: B446_RS20130, B446_RS29560, B446_RS29575, B446_RS19585, B446_RS20125